Methylglyoxal Metabolism in an organism or community that the file does not name
Subsystem of iEKO11_1354 (pascalaldo/bigg_models_data), a genome-scale metabolic model of an organism or community that the file does not name. It holds 9 reactions and 8 genes.
The model file names no subsystems; reactions are grouped by the subsystem or pathway that their identifiers have in BiGG, VMH, KEGG or MetaCyc, so a group may be only a fragment of its pathway.

1. Aminoacetone:oxygen oxidoreductase(deaminating)(flavin-containing) (AACTOOR), EC 1.4.3.21, 1.4.3.4, 1.4.3.6
   Aminoacetone + H2O + O2 → Hydrogen peroxide + Methylglyoxal + Ammonium  (cytosol)

2. aldose reductase (methylglyoxal) (ALR2), EC 1.1.1, 1.1.1.-
   H+ + Methylglyoxal + NADPH → Acetol + NADP+  (cytosol)
   Genes: EKO11_0703 or EKO11_3716 or EKO11_1994 or EKO11_0713

3. glyoxalase III (GLYOX3), EC 4.2.1.130
   H2O + Methylglyoxal → H+ + D-Lactate  (cytosol)

4. D-Lactaldehyde:NAD+ 1-oxidoreductase (LALDO2x), EC 1.1.1.78, 1.1.1.79
   H+ + Methylglyoxal + NADH → D-Lactaldehyde + NAD+  (cytosol)
   Genes: EKO11_4366

5. lacaldehyde reductase (R-propane-1,2-diol forming) (LCARR), EC 1.1.1.77
   H+ + D-Lactaldehyde + NADH ⇌ (R)-Propane-1,2-diol + NAD+  (cytosol)

6. L-Lactaldehyde:NADP+ 1-oxidoreductase (LALDO3), EC 1.1.1.283, 1.2.1.49
   H+ + Methylglyoxal + NADPH → L-Lactaldehyde + NADP+  (cytosol)

7. lactoylglutathione lyase (LGTHL), EC 4.4.1.5
   Reduced glutathione + Methylglyoxal → (R)-S-Lactoylglutathione  (cytosol)
   Genes: EKO11_2123

8. hydroxyacylglutathione hydrolase (GLYOX), EC 3.1.2.6
   H2O + (R)-S-Lactoylglutathione → Reduced glutathione + H+ + D-Lactate  (cytosol)
   Genes: EKO11_3711

9. methylglyoxal synthase (MGSA), EC 4.2.3.3
   Dihydroxyacetone phosphate → Methylglyoxal + Phosphate  (cytosol)
   Genes: EKO11_2867